Tryptophan metabolism in Lactobacillus crispatus
Subsystem of Lactobacillus crispatus strain UMNLC4 (Tjmoutinho/Lactobacillus), a genome-scale metabolic model of Lactobacillus crispatus. It holds 5 reactions and 2 genes.
The model file names no subsystems; reactions are grouped by the subsystem or pathway that their identifiers have in BiGG, VMH, KEGG or MetaCyc, so a group may be only a fragment of its pathway.

- CO2 + 5-Hydroxykynurenamine <=> H+ + 5-Hydroxykynurenine in the cytosol. 5-Hydroxykynurenamine decarboxy-lyase (EC 4.1.1.28), encoded by 47770__SBML_DOTESBML_DOT__peg_._930.
- L-Tryptophan + H+ => CO2 + Tryptamine in the cytosol. L-Tryptophan decarboxy-lyase (EC 4.1.1.105, 4.1.1.28), encoded by 47770__SBML_DOTESBML_DOT__peg_._930.
- H2O + NADP + 5-(2'-Formylethyl)-4,6-dihydroxypicolinate <=> NADPH + 2 H+ + 5-(2'-Carboxyethyl)-4,6-dihydroxypicolinate in the cytosol. rxn03366 (EC 1.2.1.-), encoded by 47770__SBML_DOTESBML_DOT__peg_._725.
- H2O + NAD + 5-(2'-Formylethyl)-4,6-dihydroxypicolinate <=> NADH + 2 H+ + 5-(2'-Carboxyethyl)-4,6-dihydroxypicolinate in the cytosol. rxn03365 (EC 1.2.1.-), encoded by 47770__SBML_DOTESBML_DOT__peg_._725.
- H+ + 5-Hydroxy-L-tryptophan <=> CO2 + Serotonin in the cytosol. 5-Hydroxy-L-tryptophan decarboxy-lyase (EC 4.1.1.28), encoded by 47770__SBML_DOTESBML_DOT__peg_._930.

Genes: 47770__SBML_DOTESBML_DOT__peg_._930, 47770__SBML_DOTESBML_DOT__peg_._725